One subsystem of Gut microbiome atlas model msp_0193, a genome-scale metabolic model of [Clostridium] scindens 1 (metagenomic species pangenome msp_0193): 18 reactions.
The model file names no subsystems; reactions are grouped by the subsystem or pathway that their identifiers have in BiGG, VMH, KEGG or MetaCyc, so a group may be only a fragment of its pathway.

- ATP + Oxaloacetate + H+ → ADP + CO2 + Phosphoenolpyruvate in the cytosol. ATP:oxaloacetate carboxy-lyase (transphosphorylating) (EC 4.1.1.49), no gene assigned.
- ADP + Phosphoenolpyruvate → ATP + Pyruvate in the cytosol. ATP:pyruvate O2-phosphotransferase (EC 2.7.1.40), no gene assigned.
- Pyruvate + TPP + H+ → CO2 + 2-Hydroxyethyl-ThPP in the cytosol. pyruvate:thiamin diphosphate acetaldehydetransferase (EC 1.2.4.1, 2.2.1.6, 4.1.1.1), no gene assigned.
- NADH + Pyruvate + H+ → NAD + L-Lactate in the cytosol. (S)-Lactate:NAD+ oxidoreductase (EC 1.1.1.27), no gene assigned.
- CoA + Pyruvate + 2 Oxidizedferredoxin → CO2 + Acetyl-CoA + 2 H+ + 2 Reducedferredoxin in the cytosol. pyruvate:ferredoxin 2-oxidoreductase (CoA-acetylating) (EC 1.2.7.1), no gene assigned.
- Acetyl-CoA + Dihydrolipoamide ⇌ CoA + S-Acetyldihydrolipoamide in the cytosol. acetyl-CoA:enzyme N6-(dihydrolipoyl)lysine S-acetyltransferase (EC 2.3.1.12), no gene assigned.
- 2-Phospho-D-glycerate ⇌ H2O + Phosphoenolpyruvate in the cytosol. 2-Phospho-D-glycerate hydro-lyase (EC 4.2.1.11), no gene assigned.
- NAD + Ethanol ⇌ NADH + H+ + Acetaldehyde in the cytosol. Ethanol:NAD+ oxidoreductase (EC 1.1.1.1, 1.1.1.71), no gene assigned.
- H2O + NAD + Acetaldehyde → NADH + Acetate + 2 H+ in the cytosol. Acetaldehyde:NAD+ oxidoreductase (EC 1.2.1.3, 1.2.1.5), no gene assigned.
- Glucose-1-phosphate ⇌ D-glucose-6-phosphate in the cytosol. alpha-D-Glucose 1-phosphate 1,6-phosphomutase (EC 5.4.2.2, 5.4.2.5), no gene assigned.
- D-glucose-6-phosphate ⇌ beta-D-Glucose 6-phosphate in the cytosol. alpha-D-Glucose 6-phosphate ketol-isomerase (EC 5.1.3.15, 5.3.1.9), no gene assigned.
- beta-D-Glucose 6-phosphate ⇌ D-fructose-6-phosphate in the cytosol. beta-D-Glucose 6-phosphate ketol-isomerase (EC 5.3.1.9), no gene assigned.
- Glyceraldehyde3-phosphate ⇌ Glycerone-phosphate in the cytosol. D-Glyceraldehyde-3-phosphate ketol-isomerase (EC 5.3.1.1), no gene assigned.
- NAD + Phosphate + Glyceraldehyde3-phosphate ⇌ NADH + 1,3-Bisphospho-D-glycerate in the cytosol. D-Glyceraldehyde-3-phosphate:NAD+ oxidoreductase(phosphorylating) (EC 1.2.1.12, 1.2.1.13, 1.2.1.59), no gene assigned.
- ADP + 1,3-Bisphospho-D-glycerate → ATP + H+ + 3-Phosphoglycerate in the cytosol. ATP:3-phospho-D-glycerate 1-phosphotransferase (EC 2.7.2.3), no gene assigned.
- 2-Phospho-D-glycerate ⇌ 3-Phosphoglycerate in the cytosol. 2-Phospho-D-glycerate 2,3-phosphomutase (EC 5.4.2.1, 5.4.2.4), no gene assigned.
- D-Glucose ⇌ beta-D-Glucose in the cytosol. alpha-D-Glucose 1-epimerase (EC 5.1.3.3), no gene assigned.
- ATP + beta-D-Glucose → ADP + beta-D-Glucose 6-phosphate in the cytosol. ATP:D-glucose 6-phosphotransferase (EC 2.7.1.1, 2.7.1.2), no gene assigned.

Subsystem: Glycolysis / Gluconeogenesis